One subsystem of 2016_01_18_meoh_models (marichards/methanococcus), a genome-scale metabolic model of an organism or community that the file does not name: 7 reactions and 6 genes.

reaction | equation | compartment | EC | gene rule | PMID
(S)-3-Hydroxy-3-methylglutaryl-CoA acetoacetyl-CoA-lyase | Acetyl-CoA + H2O + Acetoacetyl-CoA => H+ + CoA + HMG-CoA | cytosol | 2.3.3.10, 4.1.3.5 | mmp1211 | -
(R)-Mevalonate:NADP+ oxidoreductase (CoA acylating) | 2 H+ + 2 NADPH + HMG-CoA => CoA + 2 NADP + Mevalonic acid | cytosol | 1.1.1.34 | mmp0087 | -
ATP:(R)-mevalonate 5-phosphotransferase | ATP + Mevalonic acid <=> ADP + 5-phosphomevalonate | cytosol | 2.7.1.36 | mmp1335 | -
5-diphosphomevalonate carboxylase | 5-phosphomevalonate <=> CO2 + Isopentenyl phosphate | cytosol | 4.1.1.33 | - | -
Isopentenyl phosphate kinase | Phosphate + Isopentenyl phosphate <=> Isopentenyldiphosphate | cytosol | - | mmp1645 | -
Isopentenyl-diphosphate delta3-delta2-isomerase | Isopentenyldiphosphate <=> DMAPP | cytosol | 5.3.3.2 | mmp0043 | -
sn-Glycerol-3-phosphate:NAD+ 2-oxidoreductase | H+ + NADH + Glycerone-phosphate <=> NAD + Glycerol-3-phosphate | cytosol | 1.1.1.8, 1.1.1.94, 1.1.1.261 | mmp0225 | -

Subsystem: Isoprenoid Biosynthesis; Archaeal Lipids